OptFlux repository model iJN678: Carotenoid Biosynthesis
Organism: Synechocystis sp. PCC 6803
13 reactions and 5 genes.

1. Geranylgeranyl-diphosphate_geranylgeranyl-diphosphate geranylgeranyltransferase, EC 2.5.1.32
   2 Geranylgeranyl diphosphate → Diphosphate + Prephytoene diphosphate  (cytosplasm)
   Genes: slr1255

2. prephytoene diphosphate_geranylgeranyl-diphosphategeranylgeranyltransferase, EC 2.5.1.32
   Prephytoene diphosphate → Diphosphate + Phytoene  (cytosplasm)
   Genes: slr1255

3. Phytoene dehydrogenase, EC 1.14.99.-
   NAD+ + Phytoene → H+ + NADH + Phytofluene  (cytosplasm)
   Genes: slr1254

4. Phytofluene dehydrogenase, EC 1.14.99.-
   NAD+ + Phytofluene → H+ + NADH + zeta-Carotene  (cytosplasm)
   Genes: slr1254

5. zeta-carotene desaturase, EC 1.14.99.30
   H+ + O2 + NADPH + zeta-Carotene → 2 H2O + NADP+ + Neurosporene  (cytosplasm)
   Genes: slr0940

6. zeta-carotene desaturase(2), EC 1.14.99.30
   H+ + O2 + NADPH + Neurosporene → 2 H2O + NADP+ + Lycopene  (cytosplasm)
   Genes: slr0940

7. Lycopene cyclase, EC 5.5.1.19
   Lycopene → gamma-Carotene  (cytosplasm)

8. gamma carotene bcyclase, EC 5.5.1.19
   gamma-Carotene → beta-Carotene  (cytosplasm)

9. beta-carotene hydroxylase
   H+ + O2 + NADPH + beta-Carotene → H2O + NADP+ + beta-Cryptoxanthin  (cytosplasm)
   Genes: sll1468

10. beta-carotene hydroxylase
   H+ + O2 + NADPH + beta-Cryptoxanthin → H2O + NADP+ + Zeaxanthin  (cytosplasm)
   Genes: sll1468

11. beta-carotene ketolase, EC 1.13.99, 1.14.99
   O2 + beta-Carotene → H2O + Echinenone  (cytosplasm)
   Genes: slr0088

12. Phytofluene dehydrogenase(2), EC 1.14.99.-
   NADP+ + Phytofluene → H+ + NADPH + zeta-Carotene  (cytosplasm)
   Genes: slr1254

13. Phytoene dehydrogenase(2), EC 1.14.99.-
   NADP+ + Phytoene → H+ + NADPH + Phytofluene  (cytosplasm)
   Genes: slr1254